Cardiolipin Biosynthesis CL(i-14:0/a-15:0/i-19:0/i-14:0)[rac] (SMP0418310)

Organism: Mus musculus
Category: Metabolite Pathway / Metabolic

Summary:
Cardiolipin (CL) is an important component of the inner mitochondrial membrane where it constitutes about 20% of the total lipid composition. It is essential for the optimal function of numerous enzymes that are involved in mitochondrial energy metabolism (Wikipedia). Cardiolipin biosynthesis occurs mainly in the mitochondria, but there also exists an alternative synthesis route for CDP-diacylglycerol that takes place in the endoplasmic reticulum. This second route may supplement this pathway. All membrane-localized enzymes are coloured dark green in the image. First, dihydroxyacetone phosphate (or glycerone phosphate) from glycolysis is used by the cytosolic enzyme glycerol-3-phosphate dehydrogenase [NAD(+)] to synthesize sn-glycerol 3-phosphate. Second, the mitochondrial outer membrane enzyme glycerol-3-phosphate acyltransferase esterifies an acyl-group to the sn-1 position of sn-glycerol 3-phosphate to form 1-acyl-sn-glycerol 3-phosphate (lysophosphatidic acid or LPA). Third, the enzyme 1-acyl-sn-glycerol-3-phosphate acyltransferase converts LPA into phosphatidic acid (PA or 1,2-diacyl-sn-glycerol 3-phosphate) by esterifying an acyl-group to the sn-2 position of the glycerol backbone. PA is then transferred to the inner mitochondrial membrane to continue cardiolipin synthesis. Fourth, magnesium-dependent phosphatidate cytidylyltransferase catalyzes the conversion of PA into CDP-diacylglycerol. Fifth, CDP-diacylglycerol--glycerol-3-phosphate 3-phosphatidyltransferase synthesizes phosphatidylglycerophosphate (PGP). Sixth, phosphatidylglycerophosphatase and protein-tyrosine phosphatase dephosphorylates PGP to form phosphatidylglycerol (PG). Last, cardiolipin synthase catalyzes the synthesis of cardiolipin by transferring a phosphatidyl group from a second CDP-diacylglycerol to PG. It requires a divalent metal cation cofactor.

References:
PMID 3027100, PMID 3755721, PMID 3015943, PMID 1721057, PMID 16682971, PMID 16141072